One subsystem of AGORA 1.03 Listeria monocytogenes FSL R2-561, a genome-scale metabolic model of Listeria monocytogenes FSL R2-561: 147 reactions and 162 genes.

reaction | equation | compartment | EC | gene rule | PMID
1,2 diacylglycerol transport (extracellular to cytoplasm, n-C18:0) | 1,2-Diacyl-sn-glycerol (dioctadecanoyl, n-C18:0) [extracellular space] -> 1,2-Diacyl-sn-glycerol (dioctadecanoyl, n-C18:0) [cytosol] | several | - | - | -
S-Propane-1,2-diol facilitated transport | (S)-propane-1,2-diol [extracellular space] <-> (S)-propane-1,2-diol [cytosol] | several | - | - | -
Acetaldehyde Reversible Transport | acetaldehyde [extracellular space] <-> acetaldehyde [cytosol] | several | - | - | -
N-Acetyl-D-glucosamine transport via PEP:Pyr PTS | N-acetyl-D-glucosamine [extracellular space] + Phosphoenolpyruvate [cytosol] -> N-acetyl-D-glucosamine 6-phosphate(2-) [cytosol] + pyruvate [cytosol] | several | - | 393126.8.peg.1032 | -
R acetoin diffusion | (R)-Acetoin [extracellular space] <-> (R)-Acetoin [cytosol] | several | - | - | -
Acetate Reversible Transport via Proton Symport | acetate [extracellular space] + H+ [extracellular space] <-> acetate [cytosol] + H+ [cytosol] | several | - | - | -
Adenosylcobalamin transport via ABC system | Adenosylcobalamin [extracellular space] + ATP [cytosol] + H2O [cytosol] -> Adenosylcobalamin [cytosol] + ADP [cytosol] + H+ [cytosol] + phosphate [cytosol] | several | - | 393126.8.peg.1103 | -
L-alanyl-L-aspartate transport via ABC system | L-alanyl-L-aspartate [extracellular space] + ATP [cytosol] + H2O [cytosol] -> ADP [cytosol] + L-alanyl-L-aspartate [cytosol] + H+ [cytosol] + phosphate [cytosol] | several | - | 393126.8.peg.2281 or (393126.8.peg.136 or 393126.8.peg.153 or 393126.8.peg.2131 or 393126.8.peg.2663 or 393126.8.peg.2284) or 393126.8.peg.2280 or (393126.8.peg.138 or 393126.8.peg.2282 or 393126.8.peg.273) | -
L-alanyl-L-glutamine transport via ABC system | L-alanyl-L-glutamine [extracellular space] + ATP [cytosol] + H2O [cytosol] -> ADP [cytosol] + L-alanyl-L-glutamine [cytosol] + H+ [cytosol] + phosphate [cytosol] | several | - | 393126.8.peg.2281 or (393126.8.peg.136 or 393126.8.peg.153 or 393126.8.peg.2131 or 393126.8.peg.2663 or 393126.8.peg.2284) or 393126.8.peg.2280 or (393126.8.peg.138 or 393126.8.peg.2282 or 393126.8.peg.273) | -
L-alanyl-L-glutamate transport via ABC system | L-alanyl-L-glutamate [extracellular space] + ATP [cytosol] + H2O [cytosol] -> ADP [cytosol] + L-alanyl-L-glutamate [cytosol] + H+ [cytosol] + phosphate [cytosol] | several | - | 393126.8.peg.2281 or (393126.8.peg.136 or 393126.8.peg.153 or 393126.8.peg.2131 or 393126.8.peg.2663 or 393126.8.peg.2284) or 393126.8.peg.2280 or (393126.8.peg.138 or 393126.8.peg.2282 or 393126.8.peg.273) | -
L-alanylglycine transport via ABC system | L-alanylglycine [extracellular space] + ATP [cytosol] + H2O [cytosol] -> ADP [cytosol] + L-alanylglycine [cytosol] + H+ [cytosol] + phosphate [cytosol] | several | - | 393126.8.peg.2281 or (393126.8.peg.136 or 393126.8.peg.153 or 393126.8.peg.2131 or 393126.8.peg.2663 or 393126.8.peg.2284) or 393126.8.peg.2280 or (393126.8.peg.138 or 393126.8.peg.2282 or 393126.8.peg.273) | -
L-alanyl-L-histidine transport via ABC system | L-alanyl-L-histidine [extracellular space] + ATP [cytosol] + H2O [cytosol] -> ADP [cytosol] + L-alanyl-L-histidine [cytosol] + H+ [cytosol] + phosphate [cytosol] | several | - | 393126.8.peg.2281 or (393126.8.peg.136 or 393126.8.peg.153 or 393126.8.peg.2131 or 393126.8.peg.2663 or 393126.8.peg.2284) or 393126.8.peg.2280 or (393126.8.peg.138 or 393126.8.peg.2282 or 393126.8.peg.273) | -
L-alanyl-L-leucine transport via ABC system | L-alanyl-L-leucine [extracellular space] + ATP [cytosol] + H2O [cytosol] -> ADP [cytosol] + L-alanyl-L-leucine [cytosol] + H+ [cytosol] + phosphate [cytosol] | several | - | 393126.8.peg.2281 or (393126.8.peg.136 or 393126.8.peg.153 or 393126.8.peg.2131 or 393126.8.peg.2663 or 393126.8.peg.2284) or 393126.8.peg.2280 or (393126.8.peg.138 or 393126.8.peg.2282 or 393126.8.peg.273) | -
L-alanyl-L-threonine transport via ABC system | L-alanyl-L-threonine [extracellular space] + ATP [cytosol] + H2O [cytosol] -> ADP [cytosol] + L-alanyl-L-threonine [cytosol] + H+ [cytosol] + phosphate [cytosol] | several | - | 393126.8.peg.2281 or (393126.8.peg.136 or 393126.8.peg.153 or 393126.8.peg.2131 or 393126.8.peg.2663 or 393126.8.peg.2284) or 393126.8.peg.2280 or (393126.8.peg.138 or 393126.8.peg.2282 or 393126.8.peg.273) | -
L-Alanine Reversible Transport via Proton Symport | L-alanine [extracellular space] + H+ [extracellular space] <-> L-alanine [cytosol] + H+ [cytosol] | several | - | - | -
Allatoin transport in via proton symport | Allantoin [extracellular space] + H+ [extracellular space] <-> Allantoin [cytosol] + H+ [cytosol] | several | - | 393126.8.peg.467 | -
arbutin transport via PEP:Pyr PTS | Arbutin [extracellular space] + Phosphoenolpyruvate [cytosol] -> Arbutin 6-phosphate [cytosol] + pyruvate [cytosol] | several | - | (393126.8.peg.2881 or 393126.8.peg.2792 or 393126.8.peg.1064 or 393126.8.peg.28 or 393126.8.peg.2896) and 393126.8.peg.1032 and (393126.8.peg.2881 or 393126.8.peg.1064 or 393126.8.peg.28 or 393126.8.peg.2896) and (393126.8.peg.2881 or 393126.8.peg.1064 or 393126.8.peg.28 or 393126.8.peg.2896) | -
L-arabinose transport via ABC system | L-arabinose [extracellular space] + ATP [cytosol] + H2O [cytosol] -> ADP [cytosol] + L-arabinose [cytosol] + H+ [cytosol] + phosphate [cytosol] | several | 3.6.3.17 | 393126.8.peg.282 or (393126.8.peg.2095 and (393126.8.peg.883 or 393126.8.peg.882 or 393126.8.peg.2094) and (393126.8.peg.884 or 393126.8.peg.2096)) | -
L-arganine reversible transport via proton symport | L-argininium(1+) [extracellular space] + H+ [extracellular space] <-> L-argininium(1+) [cytosol] + H+ [cytosol] | several | - | - | -
arsenobetaine transport in via ABC system | Arsenobetaine [extracellular space] + ATP [cytosol] + H2O [cytosol] -> ADP [cytosol] + Arsenobetaine [cytosol] + H+ [cytosol] + phosphate [cytosol] | several | - | (393126.8.peg.1500 or 393126.8.peg.1045) and (393126.8.peg.1043 or 393126.8.peg.1499) and (393126.8.peg.1500 or 393126.8.peg.1044) | -
arsenobetaine transport in via proton symport | Arsenobetaine [extracellular space] + H+ [extracellular space] <-> Arsenobetaine [cytosol] + H+ [cytosol] | several | - | 393126.8.peg.2180 | -
L-asparagine reversible transport via proton symport | L-asparagine [extracellular space] + H+ [extracellular space] <-> L-asparagine [cytosol] + H+ [cytosol] | several | - | - | -
arsenite transport via diffusion | arsenite [extracellular space] <-> arsenite [cytosol] | several | - | 393126.8.peg.1376 | -
Arsenate transport via permease | arsenate [extracellular space] <-> arsenate [cytosol] | several | - | 393126.8.peg.1376 | -
L-aspartate reversible transport via proton symport | L-aspartate(1-) [extracellular space] + H+ [extracellular space] <-> L-aspartate(1-) [cytosol] + H+ [cytosol] | several | - | - | -
Biotin transport via ABC system | ATP [cytosol] + Biotin [extracellular space] + H2O [cytosol] -> ADP [cytosol] + Biotin [cytosol] + H+ [cytosol] + phosphate [cytosol] | several | - | 393126.8.peg.612 | -
Butyrate transport via proton symport | butyrate [extracellular space] + H+ [extracellular space] -> butyrate [cytosol] + H+ [cytosol] | several | - | - | -
Calcium transport via proton antiport, irreversible | calcium(2+) [extracellular space] + H+ [cytosol] -> calcium(2+) [cytosol] + H+ [extracellular space] | several | - | - | -
Cob(1)alamin transport via ABC system | ATP [cytosol] + Cob(I)alamin [extracellular space] + H2O [cytosol] -> ADP [cytosol] + Cob(I)alamin [cytosol] + H+ [cytosol] + phosphate [cytosol] | several | 3.6.3.33 | 393126.8.peg.1103 | -
Cob(II)alamin transport via ABC system | ATP [cytosol] + Cob(II)alamin [extracellular space] + H2O [cytosol] -> ADP [cytosol] + Cob(II)alamin [cytosol] + H+ [cytosol] + phosphate [cytosol] | several | - | 393126.8.peg.1103 | -
cadmium transport out via ABC system | ATP [cytosol] + Cadmium [cytosol] + H2O [cytosol] -> ADP [cytosol] + Cadmium [extracellular space] + H+ [cytosol] + phosphate [cytosol] | several | 3.6.3.3, 3.6.3.46 | 393126.8.peg.1939 or 393126.8.peg.656 | -
cadmium transport out via antiport, reversible | Cadmium [cytosol] + H+ [extracellular space] + potassium [extracellular space] <-> Cadmium [extracellular space] + H+ [cytosol] + potassium [cytosol] | several | - | 393126.8.peg.2669 | -
potassium transport via uniport reversible (facilitated diffusion) | potassium [extracellular space] <-> potassium [cytosol] | several | - | 393126.8.peg.1042 | -
potassium proton antiporter irreversible | H+ [extracellular space] + potassium [cytosol] -> H+ [cytosol] + potassium [extracellular space] | several | - | 393126.8.peg.1022 or 393126.8.peg.1052 | -
H+/K+ Gastric/Non-Gastric P-ATPase And ABC ATPase | ATP [cytosol] + H2O [cytosol] + potassium [extracellular space] -> ADP [cytosol] + H+ [extracellular space] + potassium [cytosol] + phosphate [cytosol] | several | 3.6.3.10, 3.6.3.12 | 393126.8.peg.2789 or 393126.8.peg.2787 or 393126.8.peg.2788 | -
Zinc transport out via antiport | H+ [extracellular space] + potassium [extracellular space] + Zinc [cytosol] <-> H+ [cytosol] + potassium [cytosol] + Zinc [extracellular space] | several | - | 393126.8.peg.2669 | -
zinc transport via ABC system | ATP [cytosol] + H2O [cytosol] + Zinc [extracellular space] -> ADP [cytosol] + H+ [cytosol] + phosphate [cytosol] + Zinc [cytosol] | several | 3.6.3.5 | (393126.8.peg.1525 or 393126.8.peg.155) and (393126.8.peg.154 or 393126.8.peg.1754) and (393126.8.peg.1524 or 393126.8.peg.156) | -
cellobiose transport via PEPPyr PTS | cellobiose [extracellular space] + Phosphoenolpyruvate [cytosol] -> 6-Phospho-beta-D-glucosyl-(1,4)-D-glucose [cytosol] + pyruvate [cytosol] | several | - | (393126.8.peg.940 or 393126.8.peg.1804 or 393126.8.peg.2871 or 393126.8.peg.2790 or 393126.8.peg.305 or 393126.8.peg.381 or 393126.8.peg.1125) or ((393126.8.peg.35 or 393126.8.peg.2872 or 393126.8.peg.2791 or 393126.8.peg.380 or 393126.8.peg.927 or 393126.8.peg.2892 or 393126.8.peg.2815 or 393126.8.peg.304 or 393126.8.peg.941) and (393126.8.peg.942 or 393126.8.peg.2889 or 393126.8.peg.2792 or 393126.8.peg.302 or 393126.8.peg.1803 or 393126.8.peg.303 or 393126.8.peg.2874 or 393126.8.peg.307)) | -
L-cysteinylglycine transport via ABC system | ATP [cytosol] + L-cysteinylglycine [extracellular space] + H2O [cytosol] -> ADP [cytosol] + L-cysteinylglycine [cytosol] + H+ [cytosol] + phosphate [cytosol] | several | - | 393126.8.peg.2281 or (393126.8.peg.136 or 393126.8.peg.153 or 393126.8.peg.2131 or 393126.8.peg.2663 or 393126.8.peg.2284) or 393126.8.peg.2280 or (393126.8.peg.138 or 393126.8.peg.2282 or 393126.8.peg.273) | -
choline transport via ABC system | ATP [cytosol] + Choline [extracellular space] + H2O [cytosol] -> ADP [cytosol] + Choline [cytosol] + H+ [cytosol] + phosphate [cytosol] | several | - | 393126.8.peg.1505 and 393126.8.peg.1506 and 393126.8.peg.1503 and 393126.8.peg.1504 | -
Choline ABC transport | ATP [cytosol] + Choline sulfate [extracellular space] + H2O [cytosol] -> ADP [cytosol] + Choline sulfate [cytosol] + H+ [cytosol] + phosphate [cytosol] | several | - | 393126.8.peg.1505 and 393126.8.peg.1506 and 393126.8.peg.1503 and 393126.8.peg.1504 | -
CO2 Transporter via Diffusion | CO2 [extracellular space] <-> CO2 [cytosol] | several | - | - | -
cobalt transport in/out via permease (no H+) | Co2+ [cytosol] <-> Co2+ [extracellular space] | several | - | 393126.8.peg.1093 or 393126.8.peg.572 or 393126.8.peg.664 | -
L-carnitine transport via ABC system | ATP [cytosol] + L-Carnitine [extracellular space] + H2O [cytosol] -> ADP [cytosol] + L-Carnitine [cytosol] + H+ [cytosol] + phosphate [cytosol] | several | - | 393126.8.peg.1505 and 393126.8.peg.1506 and 393126.8.peg.1503 and 393126.8.peg.1504 | -
cytosine transport in via proton symport | cytosine [extracellular space] + H+ [extracellular space] -> cytosine [cytosol] + H+ [cytosol] | several | - | 393126.8.peg.467 | -
Crotono-betaine ABC transport | ATP [cytosol] + crotonobetaine [extracellular space] + H2O [cytosol] -> ADP [cytosol] + crotonobetaine [cytosol] + H+ [cytosol] + phosphate [cytosol] | several | - | (393126.8.peg.1500 or 393126.8.peg.1045) and (393126.8.peg.1043 or 393126.8.peg.1499) and (393126.8.peg.1500 or 393126.8.peg.1044) | -
L-cysteine reversible transport via proton symport | L-cysteine [extracellular space] + H+ [extracellular space] <-> L-cysteine [cytosol] + H+ [cytosol] | several | - | - | -
D-Alanine Transport via Proton Symport | D-alanine [extracellular space] + H+ [extracellular space] <-> D-alanine [cytosol] + H+ [cytosol] | several | - | (393126.8.peg.809) or 393126.8.peg.809 | -
Fatty acid (dodecanoate) transport via facilitated irreversible diffusion | laurate [extracellular space] <-> laurate [cytosol] | several | - | - | -
Dextrin uptake via ABC transporter | ATP [cytosol] + Dextrin [extracellular space] + H2O [cytosol] -> ADP [cytosol] + Dextrin [cytosol] + H+ [cytosol] + phosphate [cytosol] | several | - | - | -
d_Serine transport via proton symport | H+ [extracellular space] + D-serine [extracellular space] <-> H+ [cytosol] + D-serine [cytosol] | several | - | 393126.8.peg.809 | -
Ethanolamine transport in via proton symport | etha [extracellular space] + H+ [extracellular space] -> Ethanolamine [cytosol] + H+ [cytosol] | several | - | 393126.8.peg.1198 | -
Ethanol Reversible Transport | ethanol [extracellular space] <-> ethanol [cytosol] | several | - | - | -
iron (II) transport via ABC system | ATP [cytosol] + Fe2+ [extracellular space] + H2O [cytosol] -> ADP [cytosol] + Fe2+ [cytosol] + H+ [cytosol] + phosphate [cytosol] | several | - | 393126.8.peg.2193 | -
iron (III) transport via ABC system | ATP [cytosol] + Fe3+ [extracellular space] + H2O [cytosol] -> ADP [cytosol] + Fe3+ [cytosol] + H+ [cytosol] + phosphate [cytosol] | several | 3.6.3.30 | - | -
iron III transport | Fe3+ [extracellular space] -> Fe3+ [cytosol] | several | - | 393126.8.peg.374 and 393126.8.peg.373 | -
formate transport in via proton symport | Formate [extracellular space] + H+ [extracellular space] <-> Formate [cytosol] + H+ [cytosol] | several | - | - | -
D-fructose transport via PEP:Pyr PTS | D-Fructose [extracellular space] + Phosphoenolpyruvate [cytosol] -> D-Fructose 1-phosphate [cytosol] + pyruvate [cytosol] | several | - | 393126.8.peg.1032 and (393126.8.peg.2418 or 393126.8.peg.647) and (393126.8.peg.648 or 393126.8.peg.436 or 393126.8.peg.2418 or 393126.8.peg.2225 or 393126.8.peg.2839) and (393126.8.peg.2418 or 393126.8.peg.2226 or 393126.8.peg.435 or 393126.8.peg.363 or 393126.8.peg.646) | -
Galactitol transport via PEP:Pyr PTS | galactitol [extracellular space] + Phosphoenolpyruvate [cytosol] -> Galactitol 1-phosphate [cytosol] + pyruvate [cytosol] | several | - | (393126.8.peg.2184 or 393126.8.peg.521 or 393126.8.peg.2761) and 393126.8.peg.1032 and (393126.8.peg.520 or 393126.8.peg.2762 or 393126.8.peg.2185) and (393126.8.peg.2763 or 393126.8.peg.2186 or 393126.8.peg.516) | -
D-glucosamine transport via PEP:Pyr PTS | D-Glucosamine [extracellular space] + Phosphoenolpyruvate [cytosol] -> D-Glucosamine 6-phosphate [cytosol] + pyruvate [cytosol] | several | - | 393126.8.peg.1032 | -
gbbtn[c] ABC transport | ATP [cytosol] + gamma-butyrobetaine [extracellular space] + H2O [cytosol] -> ADP [cytosol] + gamma-butyrobetaine [cytosol] + H+ [cytosol] + phosphate [cytosol] | several | - | (393126.8.peg.1500 or 393126.8.peg.1045) and (393126.8.peg.1043 or 393126.8.peg.1499) and (393126.8.peg.1500 or 393126.8.peg.1044) | -
Glycoaldehydye reversible transport | glycolaldehyde [extracellular space] <-> glycolaldehyde [cytosol] | several | - | - | -
D-glucose transport via ABC system | ATP [cytosol] + D-glucose [extracellular space] + H2O [cytosol] -> ADP [cytosol] + D-glucose [cytosol] + H+ [cytosol] + phosphate [cytosol] | several | 3.6.3.17 | 393126.8.peg.282 or (393126.8.peg.2095 and (393126.8.peg.883 or 393126.8.peg.882 or 393126.8.peg.2094) and (393126.8.peg.884 or 393126.8.peg.2096)) | -
D-glucose transport via PEP:Pyr PTS | D-glucose [extracellular space] + Phosphoenolpyruvate [cytosol] -> D-Glucose 6-phosphate [cytosol] + pyruvate [cytosol] | several | - | (393126.8.peg.1032 and 393126.8.peg.1046) or (393126.8.peg.1046) | -
L-glutamine reversible transport via proton symport | L-glutamine [extracellular space] + H+ [extracellular space] <-> L-glutamine [cytosol] + H+ [cytosol] | several | - | - | -
4-aminobutyrate/glutamate antiport | 4-Aminobutanoate [cytosol] + L-glutamate(1-) [extracellular space] <-> 4-Aminobutanoate [extracellular space] + L-glutamate(1-) [cytosol] | several | - | 393126.8.peg.2447 or 393126.8.peg.458 | -
Glycyl-L-asparagine transport via ABC system | ATP [cytosol] + Glycyl-L-asparagine [extracellular space] + H2O [cytosol] -> ADP [cytosol] + Glycyl-L-asparagine [cytosol] + H+ [cytosol] + phosphate [cytosol] | several | - | 393126.8.peg.2281 or (393126.8.peg.136 or 393126.8.peg.153 or 393126.8.peg.2131 or 393126.8.peg.2663 or 393126.8.peg.2284) or 393126.8.peg.2280 or (393126.8.peg.138 or 393126.8.peg.2282 or 393126.8.peg.273) | -
Glycyl-L-aspartate transport via ABC system | ATP [cytosol] + Glycyl-L-aspartate [extracellular space] + H2O [cytosol] -> ADP [cytosol] + Glycyl-L-aspartate [cytosol] + H+ [cytosol] + phosphate [cytosol] | several | - | 393126.8.peg.2281 or (393126.8.peg.136 or 393126.8.peg.153 or 393126.8.peg.2131 or 393126.8.peg.2663 or 393126.8.peg.2284) or 393126.8.peg.2280 or (393126.8.peg.138 or 393126.8.peg.2282 or 393126.8.peg.273) | -
Glycine betaine transport via ABC system | ATP [cytosol] + glycine betaine [extracellular space] + H2O [cytosol] -> ADP [cytosol] + glycine betaine [cytosol] + H+ [cytosol] + phosphate [cytosol] | several | - | ((393126.8.peg.1500 or 393126.8.peg.1045) and (393126.8.peg.1043 or 393126.8.peg.1499) and (393126.8.peg.1500 or 393126.8.peg.1044)) or (393126.8.peg.1043 or 393126.8.peg.1499) | -
Glycine betaine transport via proton symport, reversible | glycine betaine [extracellular space] + H+ [extracellular space] <-> glycine betaine [cytosol] + H+ [cytosol] | several | - | 393126.8.peg.2180 | -
Gly-Cys ABC transporter | ATP [cytosol] + Gly-Cys [extracellular space] + H2O [cytosol] -> ADP [cytosol] + Gly-Cys [cytosol] + H+ [cytosol] + phosphate [cytosol] | several | - | 393126.8.peg.2281 or (393126.8.peg.136 or 393126.8.peg.153 or 393126.8.peg.2131 or 393126.8.peg.2663 or 393126.8.peg.2284) or 393126.8.peg.2280 or (393126.8.peg.138 or 393126.8.peg.2282 or 393126.8.peg.273) | -
Glycerol Transport via Channel | Glycerol [cytosol] <-> Glycerol [extracellular space] | several | - | 393126.8.peg.1179 or 393126.8.peg.1619 | -
Glycyl-L-glutamine transport via ABC system | ATP [cytosol] + Glycyl-L-glutamine [extracellular space] + H2O [cytosol] -> ADP [cytosol] + Glycyl-L-glutamine [cytosol] + H+ [cytosol] + phosphate [cytosol] | several | - | 393126.8.peg.2281 or (393126.8.peg.136 or 393126.8.peg.153 or 393126.8.peg.2131 or 393126.8.peg.2663 or 393126.8.peg.2284) or 393126.8.peg.2280 or (393126.8.peg.138 or 393126.8.peg.2282 or 393126.8.peg.273) | -
Glycyl-L-glutamate transport via ABC system | ATP [cytosol] + Glycyl-L-glutamate [extracellular space] + H2O [cytosol] -> ADP [cytosol] + Glycyl-L-glutamate [cytosol] + H+ [cytosol] + phosphate [cytosol] | several | - | 393126.8.peg.2281 or (393126.8.peg.136 or 393126.8.peg.153 or 393126.8.peg.2131 or 393126.8.peg.2663 or 393126.8.peg.2284) or 393126.8.peg.2280 or (393126.8.peg.138 or 393126.8.peg.2282 or 393126.8.peg.273) | -
Transport of Glycylleucine by the Apical Pept1 Amino Acid Transporters | Glycylleucine [extracellular space] + H+ [extracellular space] -> Glycylleucine [cytosol] + H+ [cytosol] | several | - | 393126.8.peg.2281 or (393126.8.peg.136 or 393126.8.peg.153 or 393126.8.peg.2131 or 393126.8.peg.2663 or 393126.8.peg.2284) or 393126.8.peg.2280 or (393126.8.peg.138 or 393126.8.peg.2282 or 393126.8.peg.273) | -
Glycyl-L-methionine transport via ABC system | ATP [cytosol] + Glycyl-L-methionine [extracellular space] + H2O [cytosol] -> ADP [cytosol] + Glycyl-L-methionine [cytosol] + H+ [cytosol] + phosphate [cytosol] | several | - | 393126.8.peg.2281 or (393126.8.peg.136 or 393126.8.peg.153 or 393126.8.peg.2131 or 393126.8.peg.2663 or 393126.8.peg.2284) or 393126.8.peg.2280 or (393126.8.peg.138 or 393126.8.peg.2282 or 393126.8.peg.273) | -
Glycyl-L-phenylalanine transport via ABC system | ATP [cytosol] + Glycylphenylalanine [extracellular space] + H2O [cytosol] -> ADP [cytosol] + Glycylphenylalanine [cytosol] + H+ [cytosol] + phosphate [cytosol] | several | - | 393126.8.peg.2281 or (393126.8.peg.136 or 393126.8.peg.153 or 393126.8.peg.2131 or 393126.8.peg.2663 or 393126.8.peg.2284) or 393126.8.peg.2280 or (393126.8.peg.138 or 393126.8.peg.2282 or 393126.8.peg.273) | -
Glycyl-L-proline transport via ABC system | ATP [cytosol] + Glycylproline [extracellular space] + H2O [cytosol] -> ADP [cytosol] + Glycylproline [cytosol] + H+ [cytosol] + phosphate [cytosol] | several | - | 393126.8.peg.2281 or (393126.8.peg.136 or 393126.8.peg.153 or 393126.8.peg.2131 or 393126.8.peg.2663 or 393126.8.peg.2284) or 393126.8.peg.2280 or (393126.8.peg.138 or 393126.8.peg.2282 or 393126.8.peg.273) | -
Glycyl-L-tyrosine transport via ABC system | ATP [cytosol] + Glycyl-L-tyrosine [extracellular space] + H2O [cytosol] -> ADP [cytosol] + Glycyl-L-tyrosine [cytosol] + H+ [cytosol] + phosphate [cytosol] | several | - | 393126.8.peg.2281 or (393126.8.peg.136 or 393126.8.peg.153 or 393126.8.peg.2131 or 393126.8.peg.2663 or 393126.8.peg.2284) or 393126.8.peg.2280 or (393126.8.peg.138 or 393126.8.peg.2282 or 393126.8.peg.273) | -
Glycine Reversible Transport via Proton Symport | Glycine [extracellular space] + H+ [extracellular space] <-> Glycine [cytosol] + H+ [cytosol] | several | - | 393126.8.peg.809 | -
H2O Transport via Diffusion | H2O [extracellular space] <-> H2O [cytosol] | several | - | - | -
Fatty Acid Transport via Diffusion | Hexadecanoate (n-C16:0) [extracellular space] <-> Hexadecanoate (n-C16:0) [cytosol] | several | - | - | -
Heme transport via ABC system | ATP [cytosol] + H2O [cytosol] + Protoheme [extracellular space] -> ADP [cytosol] + H+ [cytosol] + Protoheme [cytosol] + phosphate [cytosol] | several | 3.6.3.41 | - | -
Mercury (Hg+2) ABC transporter | ATP [cytosol] + H2O [cytosol] + Hg2+ [cytosol] -> ADP [cytosol] + H+ [cytosol] + Hg2+ [extracellular space] + phosphate [cytosol] | several | - | 393126.8.peg.1939 or 393126.8.peg.656 | -
L-histidine reversible transport via proton symport | H+ [extracellular space] + L-histidine [extracellular space] <-> H+ [cytosol] + L-histidine [cytosol] | several | - | - | -
Hypoxanthine Transport | Hypoxanthine [extracellular space] <-> Hypoxanthine [cytosol] | several | - | 393126.8.peg.2344 | -
L-isoleucine reversible transport via proton symport | H+ [extracellular space] + L-isoleucine [extracellular space] <-> H+ [cytosol] + L-isoleucine [cytosol] | several | - | - | -
Indole-3-acetate transport in via proton symport reversible | H+ [extracellular space] + indole-3-acetate [extracellular space] <-> H+ [cytosol] + indole-3-acetate [cytosol] | several | - | - | -
Isobutyrate transport via proton symport | H+ [extracellular space] + Isobutyrate, 2-Methylpropanoate [extracellular space] <-> H+ [cytosol] + Isobutyrate, 2-Methylpropanoate [cytosol] | several | - | - | -
Isocaproate transport via proton symport | H+ [extracellular space] + Isocaproate [extracellular space] <-> H+ [cytosol] + Isocaproate [cytosol] | several | - | - | -
Isovalerate transport via proton symport | H+ [extracellular space] + Isovalerate, 3-Methylbutanoate [extracellular space] <-> H+ [cytosol] + Isovalerate, 3-Methylbutanoate [cytosol] | several | - | - | -
lactose transport via ABC system (import) | ATP [cytosol] + H2O [cytosol] + Lactose [extracellular space] -> ADP [cytosol] + H+ [cytosol] + Lactose [cytosol] + phosphate [cytosol] | several | - | - | -
L-leucine reversible transport via proton symport | H+ [extracellular space] + L-leucine [extracellular space] <-> H+ [cytosol] + L-leucine [cytosol] | several | - | - | -
L-lysine reversible transport via proton symport | H+ [extracellular space] + L-lysinium(1+) [extracellular space] <-> H+ [cytosol] + L-lysinium(1+) [cytosol] | several | - | 393126.8.peg.820 | -
L-Lactate Reversible Transport via Proton Symport | H+ [extracellular space] + (S)-lactate [extracellular space] <-> H+ [cytosol] + (S)-lactate [cytosol] | several | - | - | -
maltohexaose transport via ABC system | ATP [cytosol] + H2O [cytosol] + Maltohexaose [extracellular space] -> ADP [cytosol] + H+ [cytosol] + Maltohexaose [cytosol] + phosphate [cytosol] | several | - | 393126.8.peg.2214 or 393126.8.peg.2213 or 393126.8.peg.2212 | -
Maltotriose transport via ABC system | ATP [cytosol] + H2O [cytosol] + maltotriose [extracellular space] -> ADP [cytosol] + H+ [cytosol] + maltotriose [cytosol] + phosphate [cytosol] | several | 3.6.3 | 393126.8.peg.2213 and 393126.8.peg.2214 and 393126.8.peg.2212 | -
maltose transport via ABC system | ATP [cytosol] + H2O [cytosol] + Maltose [extracellular space] -> ADP [cytosol] + H+ [cytosol] + Maltose [cytosol] + phosphate [cytosol] | several | 3.6.3.19 | (393126.8.peg.2213 and 393126.8.peg.2214 and 393126.8.peg.2212) or 393126.8.peg.282 or (393126.8.peg.2095 and (393126.8.peg.883 or 393126.8.peg.882 or 393126.8.peg.2094) and (393126.8.peg.884 or 393126.8.peg.2096)) | -
maltose transport via PEP:Pyr PTS | Maltose [extracellular space] + Phosphoenolpyruvate [cytosol] -> Maltose 6-phosphate [cytosol] + pyruvate [cytosol] | several | - | 393126.8.peg.1032 | -
D-mannose transport via PEP:Pyr PTS | D-Mannose [extracellular space] + Phosphoenolpyruvate [cytosol] -> D-Mannose 6-phosphate [cytosol] + pyruvate [cytosol] | several | - | (393126.8.peg.25 or 393126.8.peg.2086 or 393126.8.peg.99 or 393126.8.peg.803) or ((393126.8.peg.2088 or 393126.8.peg.97 or 393126.8.peg.23 or 393126.8.peg.805 or 393126.8.peg.806) and 393126.8.peg.1032 and (393126.8.peg.2087 or 393126.8.peg.804 or 393126.8.peg.24 or 393126.8.peg.98) and (393126.8.peg.2083 or 393126.8.peg.97 or 393126.8.peg.23 or 393126.8.peg.806)) | -
L-methionyl-L-alanine transport via ABC system | ATP [cytosol] + H2O [cytosol] + L-methionyl-L-alanine [extracellular space] -> ADP [cytosol] + H+ [cytosol] + L-methionyl-L-alanine [cytosol] + phosphate [cytosol] | several | - | 393126.8.peg.2281 or (393126.8.peg.136 or 393126.8.peg.153 or 393126.8.peg.2131 or 393126.8.peg.2663 or 393126.8.peg.2284) or 393126.8.peg.2280 or (393126.8.peg.138 or 393126.8.peg.2282 or 393126.8.peg.273) | -
D-methionine transport via ABC system | ATP [cytosol] + H2O [cytosol] + D-Methionine [extracellular space] -> ADP [cytosol] + H+ [cytosol] + D-Methionine [cytosol] + phosphate [cytosol] | several | - | (393126.8.peg.2502 or 393126.8.peg.289) and (393126.8.peg.287 or 393126.8.peg.2503) | -
L-methionine S-oxide transport via ABC system | ATP [cytosol] + H2O [cytosol] + L-Methionine Sulfoxide [extracellular space] -> ADP [cytosol] + H+ [cytosol] + L-Methionine Sulfoxide [cytosol] + phosphate [cytosol] | several | - | (393126.8.peg.2502 or 393126.8.peg.289) and (393126.8.peg.287 or 393126.8.peg.2503) | -
L-methionine-S-oxide reductase, reversible | L-Methionine Sulfoxide + Reduced thioredoxin <-> H2O + L-methionine + Oxidized thioredoxin | cytosol | - | 393126.8.peg.1946 | -
L-methionine R-oxide transport via ABC system | ATP [cytosol] + H2O [cytosol] + L-methionine-R-sulfoxide [extracellular space] -> ADP [cytosol] + H+ [cytosol] + L-methionine-R-sulfoxide [cytosol] + phosphate [cytosol] | several | - | (393126.8.peg.2502 or 393126.8.peg.289) and (393126.8.peg.287 or 393126.8.peg.2503) | -
L-methionine transport via ABC system | ATP [cytosol] + H2O [cytosol] + L-methionine [extracellular space] -> ADP [cytosol] + H+ [cytosol] + L-methionine [cytosol] + phosphate [cytosol] | several | - | (393126.8.peg.2502 or 393126.8.peg.289) and (393126.8.peg.287 or 393126.8.peg.2503) | -
mannitol transport via PEP:Pyr PTS | D-Mannitol [extracellular space] + Phosphoenolpyruvate [cytosol] -> D-Mannitol 1-phosphate [cytosol] + pyruvate [cytosol] | several | - | 393126.8.peg.2906 and 393126.8.peg.1032 and 393126.8.peg.2908 and 393126.8.peg.2908 | -
manganese transport via ABC system | ATP [cytosol] + H2O [cytosol] + Mn2+ [extracellular space] -> ADP [cytosol] + H+ [cytosol] + Mn2+ [cytosol] + phosphate [cytosol] | several | 3.6.3.35 | 393126.8.peg.1935 and 393126.8.peg.1933 and 393126.8.peg.1934 | -
manganese transport in via proton symport | H+ [extracellular space] + Mn2+ [extracellular space] -> H+ [cytosol] + Mn2+ [cytosol] | several | - | 393126.8.peg.1502 | -
Nicotinic acid transport by proton symport reversible | H+ [cytosol] + Nicotinate [cytosol] <-> H+ [extracellular space] + Nicotinate [extracellular space] | several | - | - | -
Sodium Proton Antiporter (H:Na Is 1:1) | H+ [extracellular space] + Sodium [cytosol] <-> H+ [cytosol] + Sodium [extracellular space] | several | - | ((393126.8.peg.2436 or 393126.8.peg.825)) or (393126.8.peg.2436 or 393126.8.peg.825) | -
Transport of Ammonium ion | Ammonium [extracellular space] <-> Ammonium [cytosol] | several | - | 393126.8.peg.1596 | -
nitrite transport in via proton symport, reversible | H+ [extracellular space] + Nitrite [extracellular space] <-> H+ [cytosol] + Nitrite [cytosol] | several | - | 393126.8.peg.607 | -
O2 Transport (Diffusion) | O2 [extracellular space] <-> O2 [cytosol] | several | - | - | -
Fatty Acid Transport via Diffusion | octadecanoate (n-C18:0) [extracellular space] <-> octadecanoate (n-C18:0) [cytosol] | several | - | - | -
Lead (Pb+2) ABC transporter | ATP [cytosol] + H2O [cytosol] + Lead [cytosol] -> ADP [cytosol] + H+ [cytosol] + Lead [extracellular space] + phosphate [cytosol] | several | - | 393126.8.peg.1939 or 393126.8.peg.656 | -
L-phenylalanine reversible transport via proton symport | H+ [extracellular space] + L-phenylalanine [extracellular space] <-> H+ [cytosol] + L-phenylalanine [cytosol] | several | - | - | -
phosphate transport via ABC system | ATP [cytosol] + H2O [cytosol] + phosphate [extracellular space] -> ADP [cytosol] + H+ [cytosol] + 2 phosphate [cytosol] | several | 3.6.3.27 | (393126.8.peg.2582 or 393126.8.peg.2583) and 393126.8.peg.2585 and 393126.8.peg.2584 and 393126.8.peg.2586 | -
Transport of Orthophosphate | H+ [extracellular space] + phosphate [extracellular space] <-> H+ [cytosol] + phosphate [cytosol] | several | - | 393126.8.peg.414 or 393126.8.peg.2339 | -
PIt7ir | 3 Sodium [extracellular space] + phosphate [extracellular space] -> 3 Sodium [cytosol] + phosphate [cytosol] | several | - | 393126.8.peg.848 | -
Diphosphate export via proton symport | H+ [cytosol] + Diphosphate [cytosol] -> H+ [extracellular space] + Diphosphate [extracellular space] | several | - | 393126.8.peg.414 or 393126.8.peg.2339 | -
L-Proline Reversible Transport via Proton Symport | H+ [extracellular space] + L-proline [extracellular space] <-> H+ [cytosol] + L-proline [cytosol] | several | - | - | -
Putrescine-ABC transport | ATP [cytosol] + H2O [cytosol] + Putrescine [extracellular space] -> ADP [cytosol] + H+ [cytosol] + phosphate [cytosol] + Putrescine [cytosol] | several | 3.6.3.31 | 393126.8.peg.829 and 393126.8.peg.831 and 393126.8.peg.830 and 393126.8.peg.832 | -
Ubiquinone-8 uptake via ABC transporter | ATP [cytosol] + H2O [cytosol] + Ubiquinone-8 [extracellular space] -> ADP [cytosol] + H+ [cytosol] + phosphate [cytosol] + Ubiquinone-8 [cytosol] | several | - | - | -
riboflavin transport in via proton symport reversible | H+ [extracellular space] + Riboflavin [extracellular space] <-> H+ [cytosol] + Riboflavin [cytosol] | several | - | 393126.8.peg.2031 | -
L-rhamnose transport via proton symport | H+ [extracellular space] + L-Rhamnose [extracellular space] <-> H+ [cytosol] + L-Rhamnose [cytosol] | several | - | - | -
salicin transport via PEP:Pyr PTS | Phosphoenolpyruvate [cytosol] + Salicin [extracellular space] -> pyruvate [cytosol] + Salicin 6-phosphate [cytosol] | several | - | (393126.8.peg.2881 or 393126.8.peg.2792 or 393126.8.peg.1064 or 393126.8.peg.28 or 393126.8.peg.2896) and 393126.8.peg.1032 and (393126.8.peg.2881 or 393126.8.peg.1064 or 393126.8.peg.28 or 393126.8.peg.2896) and (393126.8.peg.2881 or 393126.8.peg.1064 or 393126.8.peg.28 or 393126.8.peg.2896) | -
D sorbitol transport via PEPPyr PTS | Phosphoenolpyruvate [cytosol] + D-glucitol [extracellular space] -> pyruvate [cytosol] + D-Sorbitol 6-phosphate [cytosol] | several | - | 393126.8.peg.1032 and 393126.8.peg.555 and 393126.8.peg.556 and 393126.8.peg.557 | -
L-serine reversible transport via proton symport | H+ [extracellular space] + L-serine [extracellular space] <-> H+ [cytosol] + L-serine [cytosol] | several | - | 393126.8.peg.809 | -
sulfate transport in via proton symport | H+ [extracellular space] + sulfate [extracellular space] <-> H+ [cytosol] + sulfate [cytosol] | several | - | 393126.8.peg.922 or 393126.8.peg.537 | -
spermidine transport via ABC system | ATP [cytosol] + H2O [cytosol] + Spermidine [extracellular space] -> ADP [cytosol] + H+ [cytosol] + phosphate [cytosol] + Spermidine [cytosol] | several | 3.6.3.31 | 393126.8.peg.829 and 393126.8.peg.831 and 393126.8.peg.830 and 393126.8.peg.832 | -
succinate transport via proton symport | H+ [extracellular space] + Succinate [extracellular space] <-> H+ [cytosol] + Succinate [cytosol] | several | - | - | -
sucrose transport via PEP:Pyr PTS | Phosphoenolpyruvate [cytosol] + Sucrose [extracellular space] -> pyruvate [cytosol] + Sucrose 6-phosphate [cytosol] | several | - | 393126.8.peg.1032 | -
Thiamine Transport in via Proton Antiport | H+ [cytosol] + Thiamin [extracellular space] <-> H+ [extracellular space] + Thiamin [cytosol] | several | - | 393126.8.peg.467 | -
L-threonine reversible transport via proton symport | H+ [extracellular space] + L-threonine [extracellular space] <-> H+ [cytosol] + L-threonine [cytosol] | several | - | - | -
trehalose transport via PEP:Pyr PTS | Phosphoenolpyruvate [cytosol] + Trehalose [extracellular space] -> pyruvate [cytosol] + alpha,alpha-Trehalose 6-phosphate [cytosol] | several | 2.7.1.69 | 393126.8.peg.1330 and 393126.8.peg.1032 and 393126.8.peg.1330 | -
Tetradecanoate (Transport) | tetradecanoate (n-C14:0) [extracellular space] <-> tetradecanoate (n-C14:0) [cytosol] | several | - | - | -
L-tyrosine reversible transport via proton symport | H+ [extracellular space] + L-tyrosine [extracellular space] <-> H+ [cytosol] + L-tyrosine [cytosol] | several | - | - | -
uracil transport in via proton symport | H+ [extracellular space] + uracil [extracellular space] -> H+ [cytosol] + uracil [cytosol] | several | - | 393126.8.peg.1925 or 393126.8.peg.467 | -
Urea Transport via Facilitate Diffusion | Urea [extracellular space] <-> Urea [cytosol] | several | - | - | -
L-valine reversible transport via proton symport | H+ [extracellular space] + L-valine [extracellular space] <-> H+ [cytosol] + L-valine [cytosol] | several | - | - | -
xanthine transport in via proton symport | H+ [extracellular space] + Xanthine [extracellular space] -> H+ [cytosol] + Xanthine [cytosol] | several | - | 393126.8.peg.1969 | -
Major Facilitator(MFS) TCDB:2.A.1.14.6 | Chloride [extracellular space] <-> Chloride [cytosol] | several | - | - | -
Copper transport via ABC system | ATP [cytosol] + Cu2+ [extracellular space] + H2O [cytosol] -> ADP [cytosol] + Cu2+ [cytosol] + H+ [cytosol] + phosphate [cytosol] | several | 3.6.3.4 | 393126.8.peg.1939 or 393126.8.peg.656 | -
Copper export via ATPase | ATP [cytosol] + Cu2+ [cytosol] + H2O [cytosol] -> ADP [cytosol] + Cu2+ [extracellular space] + H+ [cytosol] + phosphate [cytosol] | several | 3.6.3, 3.6.3.4 | 393126.8.peg.1939 or 393126.8.peg.656 | -
magnesium transport via ABC system | ATP [cytosol] + H2O [cytosol] + magnesium [extracellular space] -> ADP [cytosol] + H+ [cytosol] + magnesium [cytosol] + phosphate [cytosol] | several | 3.6.3.2 | - | -
magnesium transport in/out via permease (no H+) | magnesium [cytosol] <-> magnesium [extracellular space] | several | - | 393126.8.peg.1093 or 393126.8.peg.572 or 393126.8.peg.664 | -

Genes: 393126.8.peg.1032, 393126.8.peg.1103, 393126.8.peg.2281, 393126.8.peg.136, 393126.8.peg.153, 393126.8.peg.2131, 393126.8.peg.2663, 393126.8.peg.2284, 393126.8.peg.2280, 393126.8.peg.138, 393126.8.peg.2282, 393126.8.peg.273, 393126.8.peg.467, 393126.8.peg.2881, 393126.8.peg.2792, 393126.8.peg.1064, 393126.8.peg.28, 393126.8.peg.2896, 393126.8.peg.282, 393126.8.peg.2095, 393126.8.peg.883, 393126.8.peg.882, 393126.8.peg.2094, 393126.8.peg.884, 393126.8.peg.2096, 393126.8.peg.1500, 393126.8.peg.1045, 393126.8.peg.1043, 393126.8.peg.1499, 393126.8.peg.1044, 393126.8.peg.2180, 393126.8.peg.1376, 393126.8.peg.612, 393126.8.peg.1939, 393126.8.peg.656, 393126.8.peg.2669, 393126.8.peg.940, 393126.8.peg.1804, 393126.8.peg.2871, 393126.8.peg.2790, 393126.8.peg.305, 393126.8.peg.381, 393126.8.peg.1125, 393126.8.peg.35, 393126.8.peg.2872, 393126.8.peg.2791, 393126.8.peg.380, 393126.8.peg.927, 393126.8.peg.2892, 393126.8.peg.2815, 393126.8.peg.304, 393126.8.peg.941, 393126.8.peg.942, 393126.8.peg.2889, 393126.8.peg.302, 393126.8.peg.1803, 393126.8.peg.303, 393126.8.peg.2874, 393126.8.peg.307, 393126.8.peg.1505, 393126.8.peg.1506, 393126.8.peg.1503, 393126.8.peg.1504, 393126.8.peg.1093, 393126.8.peg.572, 393126.8.peg.664, 393126.8.peg.809, 393126.8.peg.1198, 393126.8.peg.2193, 393126.8.peg.374, 393126.8.peg.373, 393126.8.peg.2418, 393126.8.peg.647, 393126.8.peg.648, 393126.8.peg.436, 393126.8.peg.2225, 393126.8.peg.2839, 393126.8.peg.2226, 393126.8.peg.435, 393126.8.peg.363, 393126.8.peg.646, 393126.8.peg.2184, 393126.8.peg.521, 393126.8.peg.2761, 393126.8.peg.520, 393126.8.peg.2762, 393126.8.peg.2185, 393126.8.peg.2763, 393126.8.peg.2186, 393126.8.peg.516, 393126.8.peg.1046, 393126.8.peg.2447, 393126.8.peg.458, 393126.8.peg.1179, 393126.8.peg.1619, 393126.8.peg.2789, 393126.8.peg.2787, 393126.8.peg.2788, 393126.8.peg.2344, 393126.8.peg.1042, 393126.8.peg.1022, 393126.8.peg.1052, 393126.8.peg.820, 393126.8.peg.2214, 393126.8.peg.2213, 393126.8.peg.2212, 393126.8.peg.25, 393126.8.peg.2086, 393126.8.peg.99, 393126.8.peg.803, 393126.8.peg.2088, 393126.8.peg.97, 393126.8.peg.23, 393126.8.peg.805, 393126.8.peg.806, 393126.8.peg.2087, 393126.8.peg.804, 393126.8.peg.24, 393126.8.peg.98, 393126.8.peg.2083, 393126.8.peg.2502, 393126.8.peg.289, 393126.8.peg.287, 393126.8.peg.2503, 393126.8.peg.1946, 393126.8.peg.2906, 393126.8.peg.2908, 393126.8.peg.1935, 393126.8.peg.1933, 393126.8.peg.1934, 393126.8.peg.1502, 393126.8.peg.2436, 393126.8.peg.825, 393126.8.peg.1596, 393126.8.peg.607, 393126.8.peg.2582, 393126.8.peg.2583, 393126.8.peg.2585, 393126.8.peg.2584, 393126.8.peg.2586, 393126.8.peg.414, 393126.8.peg.2339, 393126.8.peg.848, 393126.8.peg.829, 393126.8.peg.831, 393126.8.peg.830, 393126.8.peg.832, 393126.8.peg.2031, 393126.8.peg.555, 393126.8.peg.556, 393126.8.peg.557, 393126.8.peg.922, 393126.8.peg.537, 393126.8.peg.1330, 393126.8.peg.1925, 393126.8.peg.1969, 393126.8.peg.1525, 393126.8.peg.155, 393126.8.peg.154, 393126.8.peg.1754, 393126.8.peg.1524, 393126.8.peg.156

Subsystem: Transport, extracellular